Burkholderia_xenovorans_LB400_SEED_model (yw595/SEED): Branched-Chain Amino Acid Biosynthesis
Organism: Paraburkholderia xenovorans LB400
15 reactions and 21 genes.

1. L-Isoleucine:NAD+ oxidoreductase(deaminating) (rxn01573), EC 1.4.1.9
   H2O + NAD + L-Isoleucine <=> NADH + NH3 + H+ + 3MOP  (cytosol)
   Genes: peg.2818

2. L-threonine ammonia-lyase (rxn00737), EC 4.3.1.19
   L-Threonine => NH3 + 2-Oxobutyrate  (cytosol)
   Genes: (peg.4540) or (peg.4982) or (peg.6374) or (peg.7359)

3. (S)-2-Aceto-2-hydroxybutanoate pyruvate-lyase (carboxylating) (rxn03194), EC 2.2.1.6
   2-Oxobutyrate + 2-Hydroxyethyl-ThPP <=> TPP + 2-Aceto-2-hydroxybutanoate  (cytosol)
   Genes: peg.57 and peg.58

4. 2-Acetolactate pyruvate-lyase (carboxylating) (rxn02185), EC 2.2.1.6
   TPP + ALCTT <=> Pyruvate + 2-Hydroxyethyl-ThPP  (cytosol)
   Genes: peg.57 and peg.58

5. (S)-2-Aceto-2-hydroxybutanoate:NADP+ oxidoreductase (isomerizing) (rxn03436), EC 1.1.1.86
   2-Aceto-2-hydroxybutanoate <=> (R)-3-Hydroxy-3-methyl-2-oxopentanoate  (cytosol)
   Genes: peg.56

6. (R)-2,3-Dihydroxy-3-methylpentanoate:NADP+ oxidoreductase (rxn03435), EC 1.1.1.86
   NADP + 2,3-Dihydroxy-3-methylvalerate <=> NADPH + H+ + (R)-3-Hydroxy-3-methyl-2-oxopentanoate  (cytosol)
   Genes: peg.56

7. (R)-2,3-Dihydroxy-3-methylbutanoate:NADP+ oxidoreductase (rxn03068), EC 1.1.1.86
   NADP + 2,3-Dihydroxy-isovalerate <=> NADPH + H+ + 2-Oxo-3-hydroxyisovalerate  (cytosol)
   Genes: peg.56

8. 2-Acetolactate methylmutase (rxn02187), EC 5.4.99.3
   ALCTT <=> 2-Oxo-3-hydroxyisovalerate  (cytosol)
   Genes: peg.56

9. 2,3-Dihydroxy-3-methylbutanoate hydro-lyase (rxn00898), EC 4.2.1.9
   2,3-Dihydroxy-isovalerate => H2O + 3-Methyl-2-oxobutanoate  (cytosol)
   Genes: (peg.2668) or (peg.7965)

10. 3-Carboxy-3-hydroxy-4-methylpentanoate 3-methyl-2-oxobutanoate-lyase (rxn00902), EC 4.1.3.12
   H2O + Acetyl-CoA + 3-Methyl-2-oxobutanoate => CoA + H+ + 2-Isopropylmalate  (cytosol)
   Genes: (peg.53) or (peg.5709)

11. 2-Isopropylmalate hydro-lyase (rxn02789), EC 4.2.1.33
   2-Isopropylmalate <=> H2O + 2-Isopropylmaleate  (cytosol)
   Genes: (peg.2837) or (peg.2838) or (peg.3506) or (peg.3507) or (peg.439) or (peg.441) or (peg.6711 and peg.6713)

12. 3-Isopropylmalate hydro-lyase (rxn02811), EC 4.2.1.33
   3-Isopropylmalate <=> H2O + 2-Isopropylmaleate  (cytosol)
   Genes: (peg.2837) or (peg.2838) or (peg.3506) or (peg.3507) or (peg.439) or (peg.441) or (peg.6711 and peg.6713)

13. L-Valine:NAD+ oxidoreductase(deaminating) (rxn01045), EC 1.4.1.9
   H2O + NAD + L-Valine <=> NADH + NH3 + H+ + 3-Methyl-2-oxobutanoate  (cytosol)
   Genes: peg.2818

14. (R)-2,3-Dihydroxy-3-methylpentanoate hydro-lyase (rxn03437), EC 4.2.1.9
   2,3-Dihydroxy-3-methylvalerate => H2O + 3MOP  (cytosol)
   Genes: (peg.2668) or (peg.7965)

15. 3-Isopropylmalate:NAD+ oxidoreductase (rxn03062), EC 1.1.1.85
   NAD + 3-Isopropylmalate <=> NADH + H+ + 2-isopropyl-3-oxosuccinate  (cytosol)
   Genes: peg.438